Methionine and cysteine metabolism in Streptococcus agalactiae str Gottschalk 2864
Subsystem of AGORA2 Streptococcus agalactiae str Gottschalk 2864, a genome-scale metabolic model of Streptococcus agalactiae str Gottschalk 2864, version 2.01. It holds 24 reactions and 31 genes.

- Acetyl-CoA + L-homoserine <=> O-Acetyl-L-homoserine + CoA in the cytosol. homoserine O-trans-acetylase (EC 2.3.1.31), no gene assigned.
- O-Acetyl-L-homoserine + Reduced thioredoxin + thiosulfate(2-) <=> Acetate + H+ + L-homocysteine + Sulfite + Oxidized thioredoxin in the cytosol. O-Acetyl-L-homoserine acetate-lyase (EC 2.5.1.49), no gene assigned.
- O-Acetyl-L-serine + Reduced thioredoxin + thiosulfate(2-) <=> Acetate + L-cysteine + H+ + Sulfite + Oxidized thioredoxin in the cytosol. cysteine synthase (Thiosulfate) (EC 2.5.1.47), encoded by SAG0212_RS119935.
- L-cysteine + H2O => Hydrogen sulfide + Ammonium + Pyruvate in the cytosol. Cysteine Desulfhydrase (EC 4.4.1.1), encoded by SAG0212_RS120170 or WP_000568324.1.
- O-Acetyl-L-serine + Hydrogen sulfide => Acetate + L-cysteine + H+ in the cytosol. cysteine synthase (EC 2.5.1.47), encoded by 1105239.3.208_5.peg.
- 3-Sulfolactate <=> H+ + Pyruvate + Sulfite in the cytosol. 3-sulfolactate bisulfite-lyase, encoded by SAG0212_RS118275 or gloA [WP_001116199.1].
- 3-mercaptopyruvate + Sulfite => Pyruvate + thiosulfate(2-) in the cytosol. 3-Mercaptopyruvate:Cyanide Sulfurtransferase (EC 2.8.1.2), encoded by SAG0212_RS117220 or WP_000009965.1.
- L-Methionine Sulfoxide + Reduced thioredoxin <=> H2O + L-methionine + Oxidized thioredoxin in the cytosol. L-methionine-S-oxide reductase, reversible (EC 1.8.4.13, 1.8.4.14), encoded by SAG0212_RS118405.
- ATP + H2O + L-methionine => S-Adenosyl-L-methionine + phosphate + Diphosphate in the cytosol. Methionine Adenosyltransferase (EC 2.5.1.6), encoded by SAG0212_RS111810 or SAG0212_RS112910.
- 5 Methyltetrahydropteroyltri L glutamate + S-Adenosyl-L-homocysteine + H+ <=> S-Adenosyl-L-methionine + Tetrahydropteroyltri L glutamate in the cytosol. Methyltransferase (EC 2.1.1.-), encoded by WP_000241559.1 or SAG0212_RS119470.
- 3 S-Adenosyl-L-methionine <=> 3 5-Methylthioadenosine + 4 H+ + Nicotianamine in the cytosol. S-adenosyl-L-methionine:S-adenosyl-L-methionine 3-amino-3-carboxypropyltransferase, encoded by SAG0212_RS119935.
- S-Adenosyl-L-methionine + L-homocysteine => S-Adenosyl-L-homocysteine + H+ + L-methionine in the cytosol. homocysteine S-methyltransferase (EC 2.1.1.10), encoded by 1105239.3.720.peg.
- S-Adenosyl-L-homocysteine + H2O <=> Adenosine + L-homocysteine in the cytosol. Adenosylhomocysteinase (EC 3.3.1.1), encoded by WP_000128173.1 or SAG0212_RS113825 or WP_000158740.1.
- L-homocysteine + L-serine => L-cystathionine + H2O in the cytosol. Cystathionine Beta-Synthase (EC 4.2.1.22), encoded by 1105239.3.208_5.peg.
- L-cystathionine + H2O => L-homocysteine + Ammonium + Pyruvate in the cytosol. cystathionine b-lyase (EC 4.4.1.8), encoded by 1105239.3.160_18.peg.
- L-homocysteine + S-Methyl-L-methionine => H+ + 2 L-methionine in the cytosol. Homocysteine Methyltransferase (EC 2.1.1.10), encoded by WP_000532341.1 or SAG0212_RS117430.
- 5-Methyltetrahydrofolate + L-homocysteine <=> H+ + L-methionine + 5,6,7,8-Tetrahydrofolate in the cytosol. 5-MethyltetrahydrofolateL-homocysteine S-methyltransferase (EC 2.1.1.13), no gene assigned.
- 5 Methyltetrahydropteroyltri L glutamate + L-homocysteine => L-methionine + Tetrahydropteroyltri L glutamate in the cytosol. 5 methyltetrahydropteroyltriglutamate homocysteine S methyltransferase (EC 2.1.1.14), encoded by 1105239.3.304_18.peg.
- S-Adenosyl-L-homocysteine + H2O <=> Adenine + S-Ribosyl-L-homocysteine in the cytosol. S-adenosylhomocysteine nucleosidase reversible (EC 3.2.2.9), encoded by SAG0212_RS118515 and SAG0212_RS118515.
- S-Ribosyl-L-homocysteine => 4,5-dihydroxy-2,3-pentanedione + L-homocysteine in the cytosol. S-ribosylhomocysteine cleavage enzyme (EC 4.4.1.21), encoded by SAG0212_RS119795 or WP_000159885.1.
- 3-Mercaptolactate + NAD+ <=> H+ + 3-mercaptopyruvate + NADH in the cytosol. 3-Mercaptolactate:NAD+ Oxidoreductase (EC 1.1.1.27), encoded by QOR44_RS04470 [WP_000127487.1] or SAG0212_RS112440 or WP_000197060.1 or SAG0212_RS114680.
- hydrogen cyanide + 3-mercaptopyruvate => H+ + Pyruvate + thiocyanate in the cytosol. 3-Mercaptopyruvate Sulfurtransferase (EC 2.8.1.2), encoded by SAG0212_RS117220 or WP_000009965.1.
- Acetyl-CoA + L-serine => O-Acetyl-L-serine + CoA in the cytosol. Serine acetyltransferase (EC 2.3.1.30), encoded by 1105239.3.1535_1.peg.
- L-serine => Ammonium + Pyruvate in the cytosol. L-Serine Ammonia-Lyase Ec:4.3.1.17, encoded by SAG0212_RS119150 and SAG0212_RS119155.